AGORA2 Escherichia coli KTE172: Lipopolysaccharide biosynthesis
Organism: Escherichia coli KTE172
30 reactions and 23 genes.

1. 3-deoxy-D-manno-octulosonic-acid 8-phosphate synthease, reversible (KDOPSr), EC 2.5.1.55
   D-Arabinose 5-phosphate + H2O + Phosphoenolpyruvate <-> 3-Deoxy-D-manno-octulosonate 8-phosphate + phosphate  (cytosol)
   Genes: G434_RS23145
   MetaNetX MNXR3176

2. 3-deoxy-manno-octulosonate-8-phosphatase (KDOPP), EC 3.1.3.45
   H2O + 3-Deoxy-D-manno-octulosonate 8-phosphate -> 3-Deoxy-D-manno-2-octulosonate + phosphate  (cytosol)
   Genes: G434_RS12340
   MetaNetX MNXR3175

3. 3-deoxy-manno-octulosonate cytidylyltransferase (KDOCT2), EC 2.7.7.38
   CTP + 3-Deoxy-D-manno-2-octulosonate -> CMP-3-deoxy-D-manno-octulosonate + Diphosphate  (cytosol)
   Genes: G434_RS13400 or G434_RS01230
   MetaNetX MNXR69298

4. 3-deoxy-D-manno-octulosonic acid transferase (CDOSKT), EC 2.4.99.13
   CMP-3-deoxy-D-manno-octulosonate + KDO-lipid IV(A) <-> CMP + H+ + KDO(2)-lipid IV(A)  (cytosol)
   MetaNetX MNXR3620

5. Endotoxin Synthesis (lauroyl transferase) (EDTXS1), EC 2.3.1.-
   Dodecanoyl-ACP (n-C12:0ACP) + KDO(2)-lipid IV(A) -> acyl carrier protein + KDO(2)-lipid IV(A) with laurate  (cytosol)
   Genes: G434_RS00675 or G434_RS19820 or G434_RS16600
   MetaNetX MNXR37169

6. Endotoxin Synthesis (myristoyl transferase) (EDTXS2), EC 2.3.1.-
   KDO(2)-lipid IV(A) with laurate + Myristoyl-ACP (n-C14:0ACP) -> acyl carrier protein + KDO(2)-lipid (A)  (cytosol)
   MetaNetX MNXR26675

7. heptosyltransferase I (LPS core synthesis) (HEPT1), EC 2.4.1.-
   ADP-L-glycero-D-manno-heptose + KDO(2)-lipid (A) -> ADP + H+ + heptosyl-kdo2-lipidA  (cytosol)
   Genes: G434_RS10160
   MetaNetX MNXR2941

8. heptosyltransferase II (LPS core synthesis) (HEPT2), EC 2.4.1.-
   ADP-L-glycero-D-manno-heptose + heptosyl-kdo2-lipidA -> ADP + H+ + heptosyl-heptosyl-kdo2-lipidA  (cytosol)
   Genes: G434_RS10165
   MetaNetX MNXR2942

9. LPS heptose kinase I (LPS core synthesis) (HEPK1), EC 2.7.1.166
   ATP + heptosyl-heptosyl-kdo2-lipidA -> ADP + H+ + phospho-heptosyl-heptosyl-kdo2-lipidA  (cytosol)
   Genes: G434_RS10130
   MetaNetX MNXR69227

10. heptosyltransferase III (LPS core synthesis) (HEPT3), EC 2.4.1.-
   ADP-L-glycero-D-manno-heptose + phospho-heptosyl-heptosyl-kdo2-lipidA -> ADP + H+ + heptosyl-phospho-heptosyl-heptosyl-kdo2-lipidA  (cytosol)
   Genes: G434_RS10120
   MetaNetX MNXR83108

11. LPS heptose kinase II (LPS core synthesis) (HEPK2), EC 2.7.1.167
   ATP + heptosyl-phospho-heptosyl-heptosyl-kdo2-lipidA -> ADP + H+ + phospho-heptosyl-phospho-heptosyl-heptosyl-kdo2-lipidA  (cytosol)
   Genes: G434_RS10140
   MetaNetX MNXR69228

12. 3-deoxy-D-manno-octulosonic acid transferase III (LPS core biosynthesis) (MOAT3C), EC 2.4.99.12
   CMP-3-deoxy-D-manno-octulosonate + phospho-heptosyl-phospho-heptosyl-heptosyl-kdo2-lipidA -> CMP + H+ + kdo-phospho-heptosyl-phospho-heptosyl-heptosyl-kdo2-lipidA  (cytosol)
   MetaNetX MNXR69478

13. rhamnosyltransferase I (LPS core biosynthesis) (RHAT1), EC 2.4.1.-
   dTDP-L-rhamnose + kdo-phospho-heptosyl-phospho-heptosyl-heptosyl-kdo2-lipidA -> dTDP + H+ + inner core oligosaccharide lipid A (E coli)  (cytosol)
   MetaNetX MNXR94267

14. glucosyltransferase I (LPS core synthesis) (GLCTR1), EC 2.4.1.-
   inner core oligosaccharide lipid A (E coli) + UDPglucose -> glucosyl-inner core oligosaccharide lipid A + H+ + UDP  (cytosol)
   Genes: G434_RS10125
   MetaNetX MNXR94192

15. galactosyltransferase I (LPS core synthesis) (GALT1), EC 2.4.1.-
   glucosyl-inner core oligosaccharide lipid A + UDPglucose -> galactosyl-glucosyl-inner core oligosaccharide lipid A + H+ + UDP  (cytosol)
   MetaNetX MNXR69104

16. glucosyltransferase II (LPS core synthesis) (GLCTR2), EC 2.4.1.-
   galactosyl-glucosyl-inner core oligosaccharide lipid A + UDPglucose -> glucosyl-galactosyl-glucosyl-inner core oligosaccharide lipid A + H+ + UDP  (cytosol)
   Genes: G434_RS10135
   MetaNetX MNXR69158

17. glucosyltransferase III (LPS core synthesis) (GLCTR3), EC 2.4.1.-
   glucosyl-galactosyl-glucosyl-inner core oligosaccharide lipid A + UDPglucose -> glucosyl-glucosyl-galactosyl-glucosyl-inner core oligosaccharide lipid A + H+ + UDP  (cytosol)
   MetaNetX MNXR69159

18. heptosyltransferase IV (LPS core synthesis) (HEPT4), EC 2.4.1.56
   ADP-L-glycero-D-manno-heptose + glucosyl-glucosyl-galactosyl-glucosyl-inner core oligosaccharide lipid A -> ADP + core oligosaccharide lipid A + H+  (cytosol)
   Genes: G434_RS10150
   MetaNetX MNXR83109

19. 3-deoxy-D-manno-octulosonic acid transferase (MOAT), EC 2.4.99.12
   CMP-3-deoxy-D-manno-octulosonate + 2,3,23-Tetrakis(beta-hydroxymyristoyl)-D-glucosaminyl-1,6-beta-D-glucosamine 1,4-bisphosphate -> CMP + H+ + KDO-lipid IV(A)  (cytosol)
   MetaNetX MNXR3619

20. sedoheptulose 7-phosphate isomerase (reversible) (S7PIr), EC 5.3.1.-
   Sedoheptulose 7-phosphate <-> D-Glycero-D-manno-heptose 7-phosphate  (cytosol)
   MetaNetX MNXR19002

21. D-glycero-D-manno-heptose 7-phosphate kinase (GMHEPK), EC 2.7.1.167, 2.7.7.70
   ATP + D-Glycero-D-manno-heptose 7-phosphate -> ADP + D-Glycero-D-manno-heptose 1,7-bisphosphate + H+  (cytosol)
   MetaNetX MNXR58824

22. D-glycero-D-manno-heptose 1,7-bisphosphate phosphatase (GMHEPPA), EC 3.1.3.82, 3.1.3.83
   D-Glycero-D-manno-heptose 1,7-bisphosphate + H2O -> D-Glycero-D-manno-heptose 1-phosphate + phosphate  (cytosol)
   Genes: G434_RS05125
   MetaNetX MNXR2786

23. D-glycero-D-manno-hepose 1-phosphate adenyltransferase (GMHEPAT), EC 2.7.1.167, 2.7.7.70
   ATP + D-Glycero-D-manno-heptose 1-phosphate + H+ -> ADP-D-glycero-D-manno-heptose + Diphosphate  (cytosol)
   MetaNetX MNXR74523

24. ADP-D-glycero-D-manno-heptose epimerase (AGMHE), EC 5.1.3.20
   ADP-D-glycero-D-manno-heptose -> ADP-L-glycero-D-manno-heptose  (cytosol)
   Genes: G434_RS10170
   MetaNetX MNXR74422

25. dTDP-4-dehydrorhamnose reductase, reversible (TDPDRRr), EC 1.1.1.133
   dTDP-4-dehydro-6-deoxy-L-mannose(2-) + H+ + NADPH <-> dTDP-L-rhamnose + NADP+  (cytosol)
   Genes: G434_RS18420
   MetaNetX MNXR69950

26. UDP-3-O-acetylglucosamine deacetylase (UHGADA), EC 3.5.1.108
   H2O + UDP-3-O-(3-hydroxytetradecanoyl)-N-acetylglucosamine -> Acetate + UDP-3-O-(3-hydroxytetradecanoyl)-D-glucosamine  (cytosol)
   Genes: G434_RS05630
   MetaNetX MNXR56025

27. UDP-3-O-(3-hydroxymyristoyl)glucosamine acyltransferase (U23GAAT), EC 2.3.1.191
   (R)-3-Hydroxytetradecanoyl-[acyl-carrier protein] + UDP-3-O-(3-hydroxytetradecanoyl)-D-glucosamine -> acyl carrier protein + H+ + UDP-2,3-bis(3-hydroxytetradecanoyl)glucosamine  (cytosol)
   Genes: G434_RS05235
   MetaNetX MNXR38093

28. Lipid A disaccaride synthase (LPADSS), EC 2.4.1.182
   2,3-Bis(3-hydroxytetradecanoyl)-beta-D-glucosaminyl 1-phosphate + UDP-2,3-bis(3-hydroxytetradecanoyl)glucosamine -> H+ + Lipid A Disaccharide + UDP  (cytosol)
   Genes: G434_RS05220
   MetaNetX MNXR55674

29. Tetraacyldisaccharide 4kinase (TDSK), EC 2.7.1.130
   ATP + Lipid A Disaccharide -> ADP + H+ + 2,3,23-Tetrakis(beta-hydroxymyristoyl)-D-glucosaminyl-1,6-beta-D-glucosamine 1,4-bisphosphate  (cytosol)
   Genes: G434_RS01245
   MetaNetX MNXR5010

30. UDP-sugar hydrolase (USHD), EC 3.6.1.45
   H2O + UDP-2,3-bis(3-hydroxytetradecanoyl)glucosamine -> 2 H+ + 2,3-Bis(3-hydroxytetradecanoyl)-beta-D-glucosaminyl 1-phosphate + UMP  (cytosol)
   Genes: G434_RS03375
   MetaNetX MNXR5314